bsubtilis (hollowjellyfish0405/GEM-Analysis-gapseq-AlphaGEM-Zebrafish): lactate fermentation to acetate, CO2 and hydrogen (Desulfovibrionales)
Organism: an organism or community that the file does not name
6 reactions and 3 genes.

1. (S)-Lactate:ferricytochrome-c 2-oxidoreductase, EC 1.1.2.3
   2 Cytochrome c3+ + L-Lactate → 2 H+ + Pyruvate + 2 Cytochrome c2+  (cytosol)
   Genes: sp_O07021_O07021

2. pyruvate ferredoxin oxidoreductase, EC 1.2.7.1, 1.2.7.2
   H+ + CO2 + Acetyl-CoA + 2 Reducedferredoxin ⇌ Pyruvate + CoA + 2 Oxidizedferredoxin  (cytosol)

3. PDH2, EC 1.2.7.1, 1.2.7.2
   2 H+ + Pyruvate + CoA + FMN → CO2 + Acetyl-CoA + FMNH2  (cytosol)

4. acetyl-CoA:phosphate acetyltransferase, EC 2.3.1.8
   Phosphate + Acetyl-CoA ⇌ CoA + Acetylphosphate  (cytosol)
   Genes: sp_P39646_P39646

5. ATP:acetate phosphotransferase, EC 2.7.2.1
   ATP + Acetate ⇌ ADP + Acetylphosphate  (cytosol)
   Genes: sp_P37877_P37877

6. 2-oxobutanoate:ferredoxin 2-oxidoreductase (CoA-propionylating), EC 1.2.7.1, 1.2.7.2
   CoA + 2-Oxobutyrate + 2 Oxidizedferredoxin → H+ + CO2 + Propionyl-CoA + 2 Reducedferredoxin  (cytosol)

Genes: sp_O07021_O07021, sp_P39646_P39646, sp_P37877_P37877